2-Oxocarboxylic acid metabolism - Enterobacter chengduensis
KEGG pathway echg01210
Organism: Enterobacter chengduensis (Prokaryotes > Bacteria > Enterobacteria > Enterobacter)
The steps and any description are KEGG's general ones. This genome's genes are matched to them by orthology.
Class: Pathway map

[Valine/isoleucine biosynthesis, pyruvate => valine / 2-oxobutanoate => isoleucine (module M00019, complete in this genome)]
(1) Pyruvate => (S)-2-Acetolactate. (S)-2-Acetolactate + CO2 <=> 2 Pyruvate (R00226, EC 2.2.1.6). Catalysed by acetolactate synthase I/II/III large subunit: ilvB (FY206_00155), ilvI (FY206_04235), alsS (FY206_06910), FY206_23745; acetolactate synthase I/III small subunit: ilvN (FY206_00160), ilvN (FY206_04240); acetolactate synthase II small subunit: ilvM (FY206_23740).
(2) (S)-2-Acetolactate <=> 3-Hydroxy-3-methyl-2-oxobutanoic acid (R05071, EC 1.1.1.86). Catalysed by ketol-acid reductoisomerase: ilvC (FY206_23715).
(3) 3-Hydroxy-3-methyl-2-oxobutanoic acid => (R)-2,3-Dihydroxy-3-methylbutanoate. (R)-2,3-Dihydroxy-3-methylbutanoate + NADP+ <=> 3-Hydroxy-3-methyl-2-oxobutanoic acid + NADPH + H+ (R04440, EC 1.1.1.86). Catalysed by ketol-acid reductoisomerase: ilvC.
- Alternative to steps 2-3: (S)-2-Acetolactate => (R)-2,3-Dihydroxy-3-methylbutanoate. (R)-2,3-Dihydroxy-3-methylbutanoate + NADP+ <=> (S)-2-Acetolactate + NADPH + H+ (R04439, EC 1.1.1.86). Catalysed by ketol-acid reductoisomerase: ilvC.
(4) (R)-2,3-Dihydroxy-3-methylbutanoate => 3-Methyl-2-oxobutanoic acid. (R)-2,3-Dihydroxy-3-methylbutanoate <=> 3-Methyl-2-oxobutanoic acid + H2O (R04441, EC 4.2.1.9). Catalysed by dihydroxy-acid dehydratase: ilvD (FY206_23730).
(5) 3-Methyl-2-oxobutanoic acid <=> L-Valine. L-Valine + 2-Oxoglutarate <=> 3-Methyl-2-oxobutanoic acid + L-Glutamate (R01214, EC 2.6.1.42). Catalysed by branched-chain amino acid aminotransferase: ilvE (FY206_23735).
(6) New starting compound: 2-Oxobutanoate => (S)-2-Aceto-2-hydroxybutanoate. Pyruvate + 2-Oxobutanoate <=> (S)-2-Aceto-2-hydroxybutanoate + CO2 (R08648, EC 2.2.1.6). Catalysed by acetolactate synthase I/II/III large subunit: ilvB, ilvI, alsS, FY206_23745; acetolactate synthase I/III small subunit: ilvN; acetolactate synthase II small subunit: ilvM.
(7) (S)-2-Aceto-2-hydroxybutanoate <=> (R)-3-Hydroxy-3-methyl-2-oxopentanoate (R05069, EC 1.1.1.86). Catalysed by ketol-acid reductoisomerase: ilvC.
(8) (R)-3-Hydroxy-3-methyl-2-oxopentanoate => (R)-2,3-Dihydroxy-3-methylpentanoate. (R)-2,3-Dihydroxy-3-methylpentanoate + NADP+ <=> (R)-3-Hydroxy-3-methyl-2-oxopentanoate + NADPH + H+ (R05068, EC 1.1.1.86). Catalysed by ketol-acid reductoisomerase: ilvC.
(9) (R)-2,3-Dihydroxy-3-methylpentanoate => (S)-3-Methyl-2-oxopentanoic acid. (R)-2,3-Dihydroxy-3-methylpentanoate <=> (S)-3-Methyl-2-oxopentanoic acid + H2O (R05070, EC 4.2.1.9). Catalysed by dihydroxy-acid dehydratase: ilvD.
(10) (S)-3-Methyl-2-oxopentanoic acid <=> L-Isoleucine. L-Isoleucine + 2-Oxoglutarate <=> (S)-3-Methyl-2-oxopentanoic acid + L-Glutamate (R02199, EC 2.6.1.42). Catalysed by branched-chain amino acid aminotransferase: ilvE.

[Citrate cycle, first carbon oxidation, oxaloacetate => 2-oxoglutarate (module M00010, complete in this genome)]
(1) Oxaloacetate + Acetyl-CoA => Citrate. Citrate + CoA <=> Acetyl-CoA + H2O + Oxaloacetate (R00351, EC 2.3.3.1). Catalysed by citrate synthase: FY206_07655.
(2) Citrate => Isocitrate. Citrate <=> cis-Aconitate + H2O (R01325, EC 4.2.1.3). Catalysed by aconitate hydratase 2 / 2-methylisocitrate dehydratase: acnB (FY206_04450); aconitate hydratase A / 2-methylisocitrate dehydratase: acnA (FY206_13645). Then: Isocitrate <=> cis-Aconitate + H2O (R01900, EC 4.2.1.3). Catalysed by aconitate hydratase 2 / 2-methylisocitrate dehydratase: acnB; aconitate hydratase A / 2-methylisocitrate dehydratase: acnA. Alternatively: Citrate <=> Isocitrate (R01324, EC 4.2.1.3). Catalysed by aconitate hydratase 2 / 2-methylisocitrate dehydratase: acnB; aconitate hydratase A / 2-methylisocitrate dehydratase: acnA.
(3) Isocitrate => 2-Oxoglutarate. Isocitrate + NADP+ <=> Oxalosuccinate + NADPH + H+ (R01899, EC 1.1.1.42). Catalysed by isocitrate dehydrogenase: FY206_10195. Then: Oxalosuccinate <=> 2-Oxoglutarate + CO2 (R00268, EC 1.1.1.42). Catalysed by isocitrate dehydrogenase: FY206_10195. Alternatively: Isocitrate + NADP+ <=> 2-Oxoglutarate + CO2 + NADPH + H+ (R00267, EC 1.1.1.42). Catalysed by isocitrate dehydrogenase: FY206_10195.

[Ornithine biosynthesis, glutamate => ornithine (module M00028, complete in this genome)]
(1) L-Glutamate => N-Acetyl-L-glutamate. Acetyl-CoA + L-Glutamate <=> CoA + N-Acetyl-L-glutamate (R00259, EC 2.3.1.1). Catalysed by amino-acid N-acetyltransferase: FY206_19770.
(2) N-Acetyl-L-glutamate => N-Acetyl-L-glutamate 5-phosphate. ATP + N-Acetyl-L-glutamate <=> ADP + N-Acetyl-L-glutamate 5-phosphate (R02649, EC 2.7.2.8). Catalysed by acetylglutamate kinase: argB (FY206_23850).
(3) N-Acetyl-L-glutamate 5-phosphate => N-Acetyl-L-glutamate 5-semialdehyde. N-Acetyl-L-glutamate 5-semialdehyde + Orthophosphate + NADP+ <=> N-Acetyl-L-glutamate 5-phosphate + NADPH + H+ (R03443, EC 1.2.1.38). Catalysed by N-acetyl-gamma-glutamyl-phosphate reductase: argC (FY206_23855).
(4) N-Acetyl-L-glutamate 5-semialdehyde => N-Acetylornithine. N-Acetylornithine + 2-Oxoglutarate <=> N-Acetyl-L-glutamate 5-semialdehyde + L-Glutamate (R02283, EC 2.6.1.11). Catalysed by acetylornithine/N-succinyldiaminopimelate aminotransferase: FY206_22660.
(5) N-Acetylornithine => L-Ornithine. N-Acetylornithine + H2O <=> Acetate + L-Ornithine (R00669, EC 3.5.1.16). Catalysed by acetylornithine deacetylase: argE (FY206_23860).

[Leucine biosynthesis, 2-oxoisovalerate => 2-oxoisocaproate (module M00432, complete in this genome)]
(1) 3-Methyl-2-oxobutanoic acid + Acetyl-CoA => alpha-Isopropylmalate. alpha-Isopropylmalate + CoA <=> Acetyl-CoA + 3-Methyl-2-oxobutanoic acid + H2O (R01213, EC 2.3.3.13). Catalysed by 2-isopropylmalate synthase: leuA (FY206_04220), leuA (FY206_19080).
(2) alpha-Isopropylmalate => (2R,3S)-3-Isopropylmalate. alpha-Isopropylmalate <=> 2-Isopropylmaleate + H2O (R03968, EC 4.2.1.33). Catalysed by 3-isopropylmalate/(R)-2-methylmalate dehydratase large subunit: leuC (FY206_04210); 3-isopropylmalate/(R)-2-methylmalate dehydratase small subunit: leuD (FY206_04205). Then: (2R,3S)-3-Isopropylmalate <=> 2-Isopropylmaleate + H2O (R04001, EC 4.2.1.33). Catalysed by 3-isopropylmalate/(R)-2-methylmalate dehydratase large subunit: leuC; 3-isopropylmalate/(R)-2-methylmalate dehydratase small subunit: leuD.
(3) (2R,3S)-3-Isopropylmalate => 4-Methyl-2-oxopentanoate. (2R,3S)-3-Isopropylmalate + NAD+ <=> (2S)-2-Isopropyl-3-oxosuccinate + NADH + H+ (R04426, EC 1.1.1.85). Catalysed by 3-isopropylmalate dehydrogenase: leuB (FY206_04215). Then: 4-Methyl-2-oxopentanoate + CO2 <=> (2S)-2-Isopropyl-3-oxosuccinate (R01652). Non-enzymatic.

[Pyruvate oxidation, pyruvate => acetyl-CoA (module M00307, complete in this genome)]
(1) Pyruvate + Thiamin diphosphate => 2-(alpha-Hydroxyethyl)thiamine diphosphate. Pyruvate + Thiamin diphosphate <=> 2-(alpha-Hydroxyethyl)thiamine diphosphate + CO2 (R00014, EC 1.2.4.1, 2.2.1.6). Catalysed by pyruvate dehydrogenase E1 component: aceE (FY206_04420); acetolactate synthase I/II/III large subunit: ilvB, ilvI, alsS, FY206_23745; acetolactate synthase I/III small subunit: ilvN; acetolactate synthase II small subunit: ilvM.
(2) 2-(alpha-Hydroxyethyl)thiamine diphosphate + Enzyme N6-(lipoyl)lysine <=> [Dihydrolipoyllysine-residue acetyltransferase] S-acetyldihydrolipoyllysine + Thiamin diphosphate (R03270, EC 1.2.4.1). Catalysed by pyruvate dehydrogenase E1 component: aceE.
(3) [Dihydrolipoyllysine-residue acetyltransferase] S-acetyldihydrolipoyllysine => Acetyl-CoA + Enzyme N6-(dihydrolipoyl)lysine. Acetyl-CoA + Enzyme N6-(dihydrolipoyl)lysine <=> CoA + [Dihydrolipoyllysine-residue acetyltransferase] S-acetyldihydrolipoyllysine (R02569, EC 2.3.1.12). Catalysed by pyruvate dehydrogenase E2 component (dihydrolipoyllysine-residue acetyltransferase): aceF (FY206_04425).
- Alternative to steps 1-3: Pyruvate => Acetyl-CoA. Pyruvate + CoA + NAD+ <=> Acetyl-CoA + CO2 + NADH + H+ (R00209, EC 1.2.1.104). Catalysed by pyruvate dehydrogenase E1 component: aceE; dihydrolipoyl dehydrogenase: lpdA (FY206_04430); pyruvate dehydrogenase E2 component (dihydrolipoyllysine-residue acetyltransferase): aceF. Alternatively: 2 Reduced ferredoxin + Acetyl-CoA + CO2 + 2 H+ <=> 2 Oxidized ferredoxin + Pyruvate + CoA (R01196, EC 1.2.7.1). Catalysed by pyruvate-ferredoxin/flavodoxin oxidoreductase: nifJ (FY206_13295). Alternatively: Pyruvate + CoA + Oxidized flavodoxin <=> Acetyl-CoA + CO2 + Reduced flavodoxin (R10866, EC 1.2.8.1). Catalysed by pyruvate-ferredoxin/flavodoxin oxidoreductase: nifJ.
(4) Enzyme N6-(dihydrolipoyl)lysine => Enzyme N6-(lipoyl)lysine. Enzyme N6-(dihydrolipoyl)lysine + NAD+ <=> Enzyme N6-(lipoyl)lysine + NADH + H+ (R07618, EC 1.8.1.4). Catalysed by dihydrolipoyl dehydrogenase: lpdA.

[Ectoine biosynthesis, aspartate => ectoine (module M00033, partly present)]
(1) L-Aspartate => 4-Phospho-L-aspartate. ATP + L-Aspartate <=> ADP + 4-Phospho-L-aspartate (R00480, EC 2.7.2.4). Catalysed by aspartate kinase: lysC (FY206_01320).
(2) 4-Phospho-L-aspartate => L-Aspartate 4-semialdehyde. L-Aspartate 4-semialdehyde + Orthophosphate + NADP+ <=> 4-Phospho-L-aspartate + NADPH + H+ (R02291, EC 1.2.1.11). Catalysed by aspartate-semialdehyde dehydrogenase: asd (FY206_22920).
(3) L-Aspartate 4-semialdehyde => L-2,4-Diaminobutanoate. L-Glutamate + L-Aspartate 4-semialdehyde <=> 2-Oxoglutarate + L-2,4-Diaminobutanoate (R06977, EC 2.6.1.76). Catalysed by diaminobutyrate-2-oxoglutarate transaminase: FY206_16490.
(4) L-2,4-Diaminobutanoate => N(gamma)-Acetyldiaminobutyrate. Reaction R06978. No gene is listed for this step.
(5) N(gamma)-Acetyldiaminobutyrate => Ectoine. Reaction R06979. No gene is listed for this step.

[Isoleucine biosynthesis, pyruvate => 2-oxobutanoate (module M00535, partly present)]
(1) Pyruvate => (R)-2-Methylmalate. Reaction R07399. No gene is listed for this step.
(2) (R)-2-Methylmalate => 2-Methylmaleate. (R)-2-Methylmalate <=> 2-Methylmaleate + H2O (R03896, EC 4.2.1.35). Catalysed by 3-isopropylmalate/(R)-2-methylmalate dehydratase large subunit: leuC; 3-isopropylmalate/(R)-2-methylmalate dehydratase small subunit: leuD.
(3) 2-Methylmaleate => D-erythro-3-Methylmalate. 2-Methylmaleate + H2O <=> D-erythro-3-Methylmalate (R03898, EC 4.2.1.35). Catalysed by 3-isopropylmalate/(R)-2-methylmalate dehydratase large subunit: leuC; 3-isopropylmalate/(R)-2-methylmalate dehydratase small subunit: leuD.
(4) D-erythro-3-Methylmalate => 2-Oxobutanoate. 2-Oxobutanoate + CO2 + NADH + H+ <=> D-erythro-3-Methylmalate + NAD+ (R00994, EC 1.1.1.85). Catalysed by 3-isopropylmalate dehydrogenase: leuB.

[Further reactions]
- 2-Oxoglutarate <=> L-Glutamate. L-Alanine + 2-Oxoglutarate <=> Pyruvate + L-Glutamate (R00258, EC 2.6.1.2). Catalysed by alanine-synthesizing transaminase: FY206_17170.
- Links 2-Oxoglutarate + L-Phenylalanine and L-Glutamate + Phenylpyruvate. L-Phenylalanine + 2-Oxoglutarate <=> Phenylpyruvate + L-Glutamate (R00694, EC 2.6.1.1). Catalysed by aspartate aminotransferase: FY206_08895.
- Links 2-Oxoglutarate + L-Tyrosine and L-Glutamate + 3-(4-Hydroxyphenyl)pyruvate. L-Tyrosine + 2-Oxoglutarate <=> 3-(4-Hydroxyphenyl)pyruvate + L-Glutamate (R00734, EC 2.6.1.1). Catalysed by aspartate aminotransferase: FY206_08895.
- 2-Oxoglutarate => Succinyl-CoA. 2-Oxoglutarate + CoA + NAD+ <=> Succinyl-CoA + CO2 + NADH + H+ (R08549, EC 1.2.1.105). Catalysed by 2-oxoglutarate dehydrogenase E1 component: sucA (FY206_07680); dihydrolipoyl dehydrogenase: lpdA; 2-oxoglutarate dehydrogenase E2 component (dihydrolipoamide succinyltransferase): odhB (FY206_07685).
- 2-Oxoadipate => Glutaryl-CoA. 2-Oxoadipate + CoA + NAD+ <=> Glutaryl-CoA + CO2 + NADH + H+ (R01933, EC 1.2.1.-). Catalysed by dihydrolipoyl dehydrogenase: lpdA; 2-oxoglutarate dehydrogenase E2 component (dihydrolipoamide succinyltransferase): odhB.
- 2-Oxoadipate <=> L-2-Aminoadipate. L-2-Aminoadipate + 2-Oxoglutarate <=> 2-Oxoadipate + L-Glutamate (R01939, EC 2.6.1.39). Catalysed by 2-aminoadipate transaminase: FY206_18965.
- (S)-2-Acetolactate => (R)-Acetoin. (S)-2-Acetolactate <=> (R)-Acetoin + CO2 (R02948, EC 4.1.1.5). Catalysed by acetolactate decarboxylase: budA (FY206_06905).
- 3-Methyl-2-oxobutanoic acid => 2-Methylpropanoyl-CoA. 3-Methyl-2-oxobutanoic acid + CoA + NAD+ <=> 2-Methylpropanoyl-CoA + CO2 + NADH + H+ (R01210, EC 1.2.1.25). Catalysed by dihydrolipoyl dehydrogenase: lpdA.
- 2-Oxobutanoate <=> (S)-2-Aminobutanoate. (S)-2-Aminobutanoate + 2-Oxoglutarate <=> 2-Oxobutanoate + L-Glutamate (R10991, EC 2.6.1.42). Catalysed by branched-chain amino acid aminotransferase: ilvE.
- (S)-3-Methyl-2-oxopentanoic acid => (S)-2-Methylbutanoyl-CoA. (S)-3-Methyl-2-oxopentanoic acid + CoA + NAD+ <=> (S)-2-Methylbutanoyl-CoA + CO2 + NADH + H+ (R03171, EC 1.2.1.25). Catalysed by dihydrolipoyl dehydrogenase: lpdA.
- Oxaloacetate <=> L-Aspartate. L-Aspartate + 2-Oxoglutarate <=> Oxaloacetate + L-Glutamate (R00355, EC 2.6.1.1). Catalysed by aspartate aminotransferase: FY206_08895.
- alpha-Isopropylmalate => (2R,3S)-3-Isopropylmalate. (2R,3S)-3-Isopropylmalate <=> alpha-Isopropylmalate (R10170, EC 4.2.1.33). Catalysed by 3-isopropylmalate/(R)-2-methylmalate dehydratase large subunit: leuC; 3-isopropylmalate/(R)-2-methylmalate dehydratase small subunit: leuD.
- (2R,3S)-3-Isopropylmalate => 4-Methyl-2-oxopentanoate. (2R,3S)-3-Isopropylmalate + NAD+ <=> 4-Methyl-2-oxopentanoate + CO2 + NADH + H+ (R10052, EC 1.1.1.85). Catalysed by 3-isopropylmalate dehydrogenase: leuB.
- 4-Methyl-2-oxopentanoate <=> L-Leucine. L-Leucine + 2-Oxoglutarate <=> 4-Methyl-2-oxopentanoate + L-Glutamate (R01090, EC 2.6.1.42). Catalysed by branched-chain amino acid aminotransferase: ilvE.
- 4-Methyl-2-oxopentanoate => 3-Methylbutanoyl-CoA. 4-Methyl-2-oxopentanoate + CoA + NAD+ <=> 3-Methylbutanoyl-CoA + CO2 + NADH + H+ (R01651, EC 1.2.1.25). Catalysed by dihydrolipoyl dehydrogenase: lpdA.
- L-Alanine <=> Pyruvate. L-Alanine + Glyoxylate <=> Pyruvate + Glycine (R00369, EC 2.6.1.-). Catalysed by 2-aminoadipate transaminase: FY206_18965.
- 2-(2'-Methylthio)ethylmalic acid <=> 3-(2'-Methylthio)ethylmalic acid (R08620, EC 4.2.1.170). Catalysed by 3-isopropylmalate/(R)-2-methylmalate dehydratase large subunit: leuC.
- Links 2-Oxo-5-methylthiopentanoic acid and Homomethionine. 2-Oxo-5-methylthiopentanoic acid + L-Amino acid <=> Homomethionine + 2-Oxo acid (R08622, EC 2.6.1.-). Catalysed by branched-chain amino acid aminotransferase: ilvE.
- 2-(3'-Methylthio)propylmalic acid <=> 3-(3'-Methylthio)propylmalic acid (R08624, EC 4.2.1.170). Catalysed by 3-isopropylmalate/(R)-2-methylmalate dehydratase large subunit: leuC.
- Links 2-Oxo-6-methylthiohexanoic acid and Dihomomethionine. 2-Oxo-6-methylthiohexanoic acid + L-Amino acid <=> Dihomomethionine + 2-Oxo acid (R08626, EC 2.6.1.-). Catalysed by branched-chain amino acid aminotransferase: ilvE.
- 2-(4'-Methylthio)butylmalic acid <=> 3-(4'-Methylthio)butylmalic acid (R08628, EC 4.2.1.170). Catalysed by 3-isopropylmalate/(R)-2-methylmalate dehydratase large subunit: leuC.
- 2-(5'-Methylthio)pentylmalic acid <=> 3-(5'-Methylthio)pentylmalic acid (R08634, EC 4.2.1.170). Catalysed by 3-isopropylmalate/(R)-2-methylmalate dehydratase large subunit: leuC.
- 2-(6'-Methylthio)hexylmalic acid <=> 3-(6'-Methylthio)hexylmalic acid (R08641, EC 4.2.1.170). Catalysed by 3-isopropylmalate/(R)-2-methylmalate dehydratase large subunit: leuC.
- 2-(7'-Methylthio)heptylmalic acid <=> 3-(7'-Methylthio)heptylmalic acid (R08645, EC 4.2.1.170). Catalysed by 3-isopropylmalate/(R)-2-methylmalate dehydratase large subunit: leuC.

[Modules complete in this genome]
- Valine/isoleucine biosynthesis, pyruvate => valine / 2-oxobutanoate => isoleucine (M00019)
- Ornithine biosynthesis, glutamate => ornithine (M00028)
- Citrate cycle, first carbon oxidation, oxaloacetate => 2-oxoglutarate (M00010)
- Citrate cycle, second carbon oxidation, 2-oxoglutarate => oxaloacetate (M00011)
- Leucine biosynthesis, 2-oxoisovalerate => 2-oxoisocaproate (M00432)
- Pyruvate oxidation, pyruvate => acetyl-CoA (M00307)
